One subsystem of Bacteroides thetaiotaomicron 7330 (maitevs/proyecto_redes), a genome-scale metabolic model of Bacteroides thetaiotaomicron: 89 reactions and 56 genes.
The model file names no subsystems; reactions are grouped by the subsystem or pathway that their identifiers have in BiGG, VMH, KEGG or MetaCyc, so a group may be only a fragment of its pathway.

1. Pyridoxal Kinase, EC 2.7.1.35
   ATP-energy + Pyridoxal -> ADP + H+ + Pyridoxal 5-phosphate  (cytosol)
   Genes: Bacteroides_thetaiotaomicron_7330___RAST_CDS_3741

2. Adenosyl cobinamide phosphate guanyltransferase, EC 2.7.7.62
   Adenosyl cobinamide phosphate + GTP + H+ -> Adenosine-GDP-cobinamide + Diphosphate  (cytosol)

3. Adenosylcobalamin 5-phosphate synthase, EC 2.7.8.26
   Adenosine-GDP-cobinamide + N1-(alpha-D-ribosyl)-5,6-dimethylbenzimidazole -> Adenosylcobalamin + GMP + H+  (cytosol)

4. Cobinamide adenyltransferase, EC 2.5.1.17
   ATP-energy + Cobinamide + H+ <-> Adenosyl cobinamide + Triphosphate(5-)  (cytosol)
   Genes: Bacteroides_thetaiotaomicron_7330___RAST_CDS_4152

5. Chorismate pyruvate lyase, EC 4.1.3.40
   Chorismate -> 4-hydroxybenzoate + Pyruvate  (cytosol)

6. Hydroxybenzoate octaprenyltransferase, EC 2.5.1.39
   All-trans-Octaprenyl diphosphate + 4-hydroxybenzoate -> Diphosphate + 3-Octaprenyl-4-hydroxybenzoate + H+  (cytosol)

7. Octaprenyl-hydroxybenzoate decarboxylase, EC 4.1.1.98
   3-Octaprenyl-4-hydroxybenzoate + H+ -> 2-Octaprenylphenol + CO2  (cytosol)

8. 2-Octaprenylphenol hydroxylase (anaerobic)
   2-Octaprenylphenol + 2 ATP-energy + 3 H2O + NAD+ -> 2-Octaprenyl-6-hydroxyphenol + 2 ADP + 3 H+ + NADH + 2 phosphate  (cytosol)

9. 2-octaprenyl-6-hydroxyphenol methylase, EC 2.1.1.222
   2-Octaprenyl-6-hydroxyphenol + S-Adenosyl-L-methionine -> 2-Octaprenyl-6-methoxyphenol + S-Adenosyl-L-homocysteine + H+  (cytosol)

10. 2-octaprenyl-6-methoxyphenol hydroxylase (anaerobic)
   2-Octaprenyl-6-methoxyphenol + 2 ATP-energy + 3 H2O + NAD+ -> 2-Octaprenyl-6-methoxy-1,4-benzoquinol + 2 ADP + 3 H+ + NADH + 2 phosphate  (cytosol)

11. 2-Octaprenyl-6-methoxy-benzoquinol methylase, EC 2.1.1.201
   2-Octaprenyl-6-methoxy-1,4-benzoquinol + S-Adenosyl-L-methionine -> 2-Octaprenyl-3-methyl-6-methoxy- 1,4-benzoquinol + S-Adenosyl-L-homocysteine + H+  (cytosol)

12. 2-Octaprenyl-3-methyl-6-methoxy-1,4-benzoquinol hydroxylase (anaerobic)
   2-Octaprenyl-3-methyl-6-methoxy- 1,4-benzoquinol + 2 ATP-energy + 3 H2O + NAD+ -> 2-Octaprenyl-3-methyl-5-hydroxy-6-methoxy-1,4-benzoquinol + 2 ADP + 3 H+ + NADH + 2 phosphate  (cytosol)

13. 3-Dimethylubiquinonol 3-methyltransferase, EC 2.1.1.64
   2-Octaprenyl-3-methyl-5-hydroxy-6-methoxy-1,4-benzoquinol + S-Adenosyl-L-methionine -> S-Adenosyl-L-homocysteine + H+ + Ubiquinol-8  (cytosol)

14. 1-deoxy-D-xylulose 5-phosphate synthase, EC 2.2.1.7
   Glyceraldehyde 3-phosphate + H+ + Pyruvate -> CO2 + 1-deoxy-D-xylulose 5-phosphate  (cytosol)
   Genes: Bacteroides_thetaiotaomicron_7330___RAST_CDS_4249 or Bacteroides_thetaiotaomicron_7330___RAST_CDS_1883

15. Thiazole phosphate synthesis
   ATP-energy + L-cysteine + 1-deoxy-D-xylulose 5-phosphate + L-tyrosine -> 4-Hydroxy-benzyl alcohol + 4-Methyl-5-(2-phosphoethyl)-thiazole + L-alanine + AMP + CO2 + H2O + Diphosphate  (cytosol)
   Genes: Bacteroides_thetaiotaomicron_7330___RAST_CDS_2313 and Bacteroides_thetaiotaomicron_7330___RAST_CDS_2310 and unknown gene and Bacteroides_thetaiotaomicron_7330___RAST_CDS_2315 and unknown genes

16. Thiamine-phosphate diphosphorylase, EC 2.5.1.3
   2-Methyl-4-amino-5-hydroxymethylpyrimidine diphosphate + 4-Methyl-5-(2-phosphoethyl)-thiazole + H+ -> Diphosphate + Thiamin monophosphate  (cytosol)
   Genes: Bacteroides_thetaiotaomicron_7330___RAST_CDS_2314

17. Thiamine-phosphate kinase, EC 2.7.4.16
   ATP-energy + Thiamin monophosphate -> ADP + Thiamine diphosphate  (cytosol)
   Genes: Bacteroides_thetaiotaomicron_7330___RAST_CDS_1157

18. 8-amino-7-oxononanoate synthase, EC 2.3.1.47
   L-alanine + H+ + Pimeloyl-CoA <-> 8-Amino-7-oxononanoate + CO2 + CoA  (cytosol)
   Genes: Bacteroides_thetaiotaomicron_7330___RAST_CDS_1839

19. Adenosylmethionine-8-amino-7-oxononanoate transaminase, EC 2.6.1.62
   8-Amino-7-oxononanoate + S-Adenosyl-L-methionine <-> S-Adenosyl-4-methylthio-2-oxobutanoate + 7,8-Diaminononanoate  (cytosol)
   Genes: Bacteroides_thetaiotaomicron_7330___RAST_CDS_1840

20. Dethiobiotin synthase, EC 6.3.3.3
   ATP-energy + CO2 + 7,8-Diaminononanoate -> ADP + Dethiobiotin + 3 H+ + phosphate  (cytosol)
   Genes: Bacteroides_thetaiotaomicron_7330___RAST_CDS_1836

21. 3-methyl-2-oxobutanoate hydroxymethyltransferase, EC 2.1.2.11
   3-methyl-2-oxobutanoate + H2O + 5,10-Methylenetetrahydrofolate -> 2-Dehydropantoate + 5,6,7,8-Tetrahydrofolate  (cytosol)
   Genes: Bacteroides_thetaiotaomicron_7330___RAST_CDS_2363

22. Dihydrofolate Reductase, EC 1.5.1.3
   7,8-Dihydrofolate + H+ + NADPH <-> NADP+ + 5,6,7,8-Tetrahydrofolate  (cytosol)
   Genes: Bacteroides_thetaiotaomicron_7330___RAST_CDS_1017

23. Guanosine-3,5-bis(diphosphate) 3-diphosphatase, EC 3.1.7.2
   H2O + Guanosine 3,5-bis(diphosphate) -> GDP + Diphosphate  (cytosol)
   Genes: Bacteroides_thetaiotaomicron_7330___RAST_CDS_4389

24. Acyl-carrier protein synthase, EC 2.7.8.7
   Apoprotein [Acyl Carrier Protein] + CoA -> Acyl carrier protein + H+ + Adenosine 3,5-bismonophosphate(4-)  (cytosol)

25. 4-amino-4-deoxychorismate synthase, EC 2.6.1.85
   Chorismate + L-glutamine -> 4-amino-4-deoxychorismate + L-glutamate  (cytosol)
   Genes: Bacteroides_thetaiotaomicron_7330___RAST_CDS_2101 or Bacteroides_thetaiotaomicron_7330___RAST_CDS_2101 or Bacteroides_thetaiotaomicron_7330___RAST_CDS_2470

26. 4-aminobenzoate synthase, EC 4.1.3.38
   4-amino-4-deoxychorismate -> 4-Aminobenzoate + H+ + Pyruvate  (cytosol)
   Genes: Bacteroides_thetaiotaomicron_7330___RAST_CDS_2471

27. Dihydrofolate synthase, EC 6.3.2.12, 6.3.2.17
   ATP-energy + Dihydropteroate + L-glutamate -> ADP + 7,8-Dihydrofolate + H+ + phosphate  (cytosol)
   Genes: Bacteroides_thetaiotaomicron_7330___RAST_CDS_1957 and Bacteroides_thetaiotaomicron_7330___RAST_CDS_1957

28. Glutamyl-tRNA synthetase, EC 6.1.1, 6.1.1.17, 6.1.1.24
   ATP-energy + L-glutamate + TRNA (Glu) -> AMP + L-Glutamyl-tRNA(Glu) + Diphosphate  (cytosol)
   Genes: Bacteroides_thetaiotaomicron_7330___RAST_CDS_340

29. Glutamyl-tRNA reductase, EC 1.2.1.70
   L-Glutamyl-tRNA(Glu) + H+ + NADPH -> L-Glutamate 1-semialdehyde + NADP+ + TRNA (Glu)  (cytosol)

30. Glutamate-1-semialdehyde aminotransferase, EC 5.4.3.8
   L-Glutamate 1-semialdehyde <-> 5-Amino-4-oxopentanoate  (cytosol)

31. Porphobilinogen Synthase, EC 4.2.1.24
   2 5-Amino-4-oxopentanoate -> H+ + 2 H2O + Porphobilinogen  (cytosol)

32. Hydroxymethylbilane Synthase, EC 2.5.1.61, 4.3.1.8
   H2O + 4 Porphobilinogen -> Hydroxymethylbilane + 4 Ammonium  (cytosol)

33. Uroporphyrinogen-Iii Synthase, EC 4.2.1.75
   Hydroxymethylbilane -> H2O + Uroporphyrinogen III  (cytosol)

34. Uroporphyrinogen methyltransferase, EC 2.1.1.107
   2 S-Adenosyl-L-methionine + Uroporphyrinogen III -> 2 H+ + 2 S-Adenosyl-L-homocysteine + Dihydrosirohydrochlorin  (cytosol)

35. Sirohydrochlorin dehydrogenase (NAD), EC 1.3.1.76
   Dihydrosirohydrochlorin + NAD+ -> H+ + NADH + Sirohydrochlorin  (cytosol)

36. Sirohydrochlorin ferrochelatase, EC 4.99.1.4
   Fe2+ + Sirohydrochlorin -> 2 H+ + Siroheme  (cytosol)

37. Uroporphyrinogen Decarboxylase (Uroporphyrinogen Iii), EC 4.1.1.37
   4 H+ + Uroporphyrinogen III -> 4 CO2 + Coproporphyrinogen III  (cytosol)

38. Oxygen Independent coproporphyrinogen-III oxidase, EC 1.3.98.3, 1.3.99.22
   2 S-Adenosyl-L-methionine + Coproporphyrinogen III -> 2 CO2 + 2 5-Deoxyadenosine + 2 L-methionine + Protoporphyrinogen IX  (cytosol)

39. 5-deoxyadenosine nuclosidase
   5-Deoxyadenosine + H2O -> 5-deoxyribose + Adenine  (cytosol)

40. Protoporphyrinogen oxidase (anaerobic), EC 1.3.3.4
   3 Fumarate + Protoporphyrinogen IX -> Protoporphyrin + 3 Succinate  (cytosol)

41. O-Phospho-4-hydroxy-L-threonine:2-oxoglutarate aminotransferase, EC 2.6.1.52
   L-glutamate + 2-Oxo-3-hydroxy-4-phosphobutanoate <-> 2-Oxoglutarate + O-Phospho-4-hydroxy-L-threonine  (cytosol)
   Genes: Bacteroides_thetaiotaomicron_7330___RAST_CDS_2806

42. 4-Hydroxy-L-threonine synthase, EC 4.2.3, 4.2.3.1
   H2O + O-Phospho-4-hydroxy-L-threonine -> 4-Hydroxy-L-threonine + phosphate  (cytosol)
   Genes: Bacteroides_thetaiotaomicron_7330___RAST_CDS_695

43. 5-amino-6-(5-phosphoribosylamino)uracil reductase, EC 1.1.1.193
   5-Amino-6-(5-phosphoribosylamino)uracil + H+ + NADPH -> 5-Amino-6-(5-phosphoribitylamino)uracil + NADP+  (cytosol)
   Genes: Bacteroides_thetaiotaomicron_7330___RAST_CDS_4702

44. Pyrimidine phosphatase, EC 3.1.3.-, 3.1.3.104
   5-Amino-6-(5-phosphoribitylamino)uracil + H2O -> 4-(1-D-ribitylamino)-5-aminouracil + phosphate  (cytosol)

45. Riboflavin synthase, EC 2.5.1.78, 2.5.1.9
   4-(1-D-ribitylamino)-5-aminouracil + 3,4-dihydroxy-2-butanone 4-phosphate -> 2 H2O + phosphate + 6,7-Dimethyl-8-(1-D-ribityl)lumazine + H+  (cytosol)
   Genes: Bacteroides_thetaiotaomicron_7330___RAST_CDS_3967

46. Riboflavin synthase, EC 2.5.1.9
   2 6,7-Dimethyl-8-(1-D-ribityl)lumazine + 2 H+ -> Riboflavin + 4-(1-D-ribitylamino)-5-aminouracil  (cytosol)
   Genes: Bacteroides_thetaiotaomicron_7330___RAST_CDS_1973

47. Riboflavin Kinase, EC 2.7.1.26
   ATP-energy + Riboflavin -> ADP + FMN + H+  (cytosol)
   Genes: Bacteroides_thetaiotaomicron_7330___RAST_CDS_4543 and Bacteroides_thetaiotaomicron_7330___RAST_CDS_4543

48. FMN Adenylyltransferase, EC 2.7.7.2
   ATP-energy + FMN -> Diphosphate + FAD  (cytosol)
   Genes: Bacteroides_thetaiotaomicron_7330___RAST_CDS_4543 and Bacteroides_thetaiotaomicron_7330___RAST_CDS_4543

49. Aspartate 1-Decarboxylase, EC 4.1.1.11, 4.1.1.15
   L-aspartate + H+ -> Beta-alanine + CO2  (cytosol)
   Genes: Bacteroides_thetaiotaomicron_7330___RAST_CDS_3906

50. Pantothenate synthase, EC 6.3.2.1
   Beta-alanine + ATP-energy + (R)-Pantoate -> AMP + H+ + (R)-Pantothenate + Diphosphate  (cytosol)
   Genes: Bacteroides_thetaiotaomicron_7330___RAST_CDS_3907

51. Pantothenate Kinase, EC 2.7.1.33
   ATP-energy + (R)-Pantothenate -> D-4-Phosphopantothenate + ADP + H+  (cytosol)
   Genes: Bacteroides_thetaiotaomicron_7330___RAST_CDS_3850

52. 3,4-Dihydroxy-2-butanone-4-phosphate synthase, EC 4.1.99.12
   D-ribulose 5-phosphate(2-) -> 3,4-dihydroxy-2-butanone 4-phosphate + Formate + H+  (cytosol)
   Genes: Bacteroides_thetaiotaomicron_7330___RAST_CDS_677 and Bacteroides_thetaiotaomicron_7330___RAST_CDS_677

53. Dephospho Coenzyme A Kinase, EC 2.7.1.24
   ATP-energy + Dephospho-CoA -> ADP + CoA + H+  (cytosol)
   Genes: Bacteroides_thetaiotaomicron_7330___RAST_CDS_3483

54. Erythrose 4-phosphate dehydrogenase, EC 1.2.1.72
   D-Erythrose 4-phosphate + H2O + NAD+ <-> 4-Phospho-D-erythronate + 2 H+ + NADH  (cytosol)
   Genes: Bacteroides_thetaiotaomicron_7330___RAST_CDS_3956

55. Erythronate 4-phosphate (4per) dehydrogenase, EC 1.1.1.290
   4-Phospho-D-erythronate + NAD+ <-> H+ + NADH + 2-Oxo-3-hydroxy-4-phosphobutanoate  (cytosol)
   Genes: Bacteroides_thetaiotaomicron_7330___RAST_CDS_5086

56. GTP Cyclohydrolase I, EC 3.5.4.16
   GTP + H2O -> 7,8-dihydroneopterin 3-triphosphate(4-) + Formate + H+  (cytosol)
   Genes: Bacteroides_thetaiotaomicron_7330___RAST_CDS_530

57. GTP diphosphokinase, EC 2.7.6.5
   ATP-energy + GTP -> AMP + Guanosine 3-diphosphate 5-triphosphate + H+  (cytosol)
   Genes: Bacteroides_thetaiotaomicron_7330___RAST_CDS_2365 or Bacteroides_thetaiotaomicron_7330___RAST_CDS_4389

58. Hydroxymethylpyrimidine kinase (ATP), EC 2.7.1.49
   4-Amino-5-hydroxymethyl-2-methylpyrimidine + ATP-energy -> 4-Amino-2-methyl-5-phosphomethylpyrimidine + ADP + H+  (cytosol)
   Genes: Bacteroides_thetaiotaomicron_7330___RAST_CDS_2494

59. Phosphomethylpyrimidine kinase, EC 2.7.4.7
   4-Amino-2-methyl-5-phosphomethylpyrimidine + ATP-energy -> 2-Methyl-4-amino-5-hydroxymethylpyrimidine diphosphate + ADP  (cytosol)
   Genes: Bacteroides_thetaiotaomicron_7330___RAST_CDS_2494

60. 2-C-methyl-D-erythritol 4-phosphate cytidylyltransferase, EC 2.7.7.60
   2-C-methyl-D-erythritol 4-phosphate + CTP + H+ -> 4-(cytidine 5-diphospho)-2-C-methyl-D-erythritol + Diphosphate  (cytosol)
   Genes: Bacteroides_thetaiotaomicron_7330___RAST_CDS_1443 or Bacteroides_thetaiotaomicron_7330___RAST_CDS_522

61. 4-(cytidine 5-diphospho)-2-C-methyl-D-erythritol kinase, EC 2.7.1.148
   4-(cytidine 5-diphospho)-2-C-methyl-D-erythritol + ATP-energy -> 2-phospho-4-(cytidine 5-diphospho)-2-C-methyl-D-erythritol + ADP + H+  (cytosol)
   Genes: Bacteroides_thetaiotaomicron_7330___RAST_CDS_2213

62. 2-C-methyl-D-erythritol 2,4-cyclodiphosphate synthase, EC 4.6.1.12
   2-phospho-4-(cytidine 5-diphospho)-2-C-methyl-D-erythritol -> 2-C-methyl-D-erythritol 2,4-cyclodiphosphate + CMP  (cytosol)
   Genes: Bacteroides_thetaiotaomicron_7330___RAST_CDS_477

63. 2C-methyl-D-erythritol 2,4 cyclodiphosphate dehydratase
   2-C-methyl-D-erythritol 2,4-cyclodiphosphate + NADH -> 1-hydroxy-2-methyl-2-(E)-butenyl 4-diphosphate + H2O + NAD+  (cytosol)
   Genes: Bacteroides_thetaiotaomicron_7330___RAST_CDS_4517

64. 1-hydroxy-2-methyl-2-(E)-butenyl 4-diphosphate reductase (dmpp), EC 1.17.1.2
   NADH + 1-hydroxy-2-methyl-2-(E)-butenyl 4-diphosphate + 2 H+ -> H2O + NAD+ + Dimethylallyl diphosphate  (cytosol)
   Genes: Bacteroides_thetaiotaomicron_7330___RAST_CDS_1004

65. Isopentenyl-Diphosphate D-Isomerase, EC 5.3.3.2
   Isopentenyl diphosphate <-> Dimethylallyl diphosphate  (cytosol)
   Genes: Bacteroides_thetaiotaomicron_7330___RAST_CDS_4032

66. Dimethylallyltranstransferase, EC 2.5.1.1
   Dimethylallyl diphosphate + Isopentenyl diphosphate -> Diphosphate + Geranyl diphosphate + H+  (cytosol)
   Genes: unknown genes and Bacteroides_thetaiotaomicron_7330___RAST_CDS_1007 and unknown gene

67. Geranyltranstransferase, EC 2.5.1.10
   Geranyl diphosphate + Isopentenyl diphosphate -> Farnesyl diphosphate + Diphosphate  (cytosol)
   Genes: unknown gene and Bacteroides_thetaiotaomicron_7330___RAST_CDS_1007 and unknown genes

68. Undecaprenyl diphosphate synthase, EC 2.5.1, 2.5.1.31, 2.5.1.
   Farnesyl diphosphate + 8 Isopentenyl diphosphate -> 8 Diphosphate + Undecaprenyl diphosphate  (cytosol)
   Genes: Bacteroides_thetaiotaomicron_7330___RAST_CDS_5193 or Bacteroides_thetaiotaomicron_7330___RAST_CDS_4704

69. 1-hydroxy-2-methyl-2-(E)-butenyl 4-diphosphate reductase (ipdp), EC 1.17.1.2
   H+ + 1-hydroxy-2-methyl-2-(E)-butenyl 4-diphosphate + NADH -> H2O + Isopentenyl diphosphate + NAD+  (cytosol)
   Genes: Bacteroides_thetaiotaomicron_7330___RAST_CDS_1004

70. NAD Kinase, EC 2.7.1.23
   ATP-energy + NAD+ -> ADP + H+ + NADP+  (cytosol)
   Genes: Bacteroides_thetaiotaomicron_7330___RAST_CDS_516

71. NAD synthase (nh3), EC 6.3.1.5, 6.3.5.1
   ATP-energy + Deamino-NAD+ + Ammonium -> AMP + H+ + NAD+ + Diphosphate  (cytosol)
   Genes: Bacteroides_thetaiotaomicron_7330___RAST_CDS_3251

72. Phosphopantothenoylcysteine Decarboxylase, EC 4.1.1.36
   N-((R)-4-Phosphopantothenoyl)-L-cysteine + H+ -> CO2 + Pantetheine 4-phosphate  (cytosol)
   Genes: Bacteroides_thetaiotaomicron_7330___RAST_CDS_1930 and Bacteroides_thetaiotaomicron_7330___RAST_CDS_1930

73. L-aspartate oxidase, EC 1.4.3.16
   L-aspartate + O2 -> H+ + Hydrogen peroxide + Iminoaspartate  (cytosol)
   Genes: Bacteroides_thetaiotaomicron_7330___RAST_CDS_5278

74. Quinolinate synthase, EC 2.5.1.72
   Dihydroxyacetone phosphate + Iminoaspartate -> 2 H2O + phosphate + Quinolinate(2-)  (cytosol)
   Genes: Bacteroides_thetaiotaomicron_7330___RAST_CDS_5292

75. Nicotinate-Nucleotide Diphosphorylase (Carboxylating), EC 2.4.2.19
   2 H+ + 5-Phospho-alpha-D-ribose 1-diphosphate + Quinolinate(2-) -> CO2 + Nicotinate-D-ribonucleotide + Diphosphate  (cytosol)
   Genes: Bacteroides_thetaiotaomicron_7330___RAST_CDS_1544

76. Nicotinate-nucleotide dimethylbenzimidazole phosphoribosyltransferase, EC 2.4.2.21
   5,6-Dimethylbenzimidazole + Nicotinate-D-ribonucleotide -> N1-(5-Phospho-alpha-D-ribosyl)-5,6-dimethylbenzimidazole + H+ + Nicotinate  (cytosol)

77. Alpha-ribazole 5-phosphate phosphatase, EC 3.1.3.73
   N1-(5-Phospho-alpha-D-ribosyl)-5,6-dimethylbenzimidazole + H2O -> phosphate + N1-(alpha-D-ribosyl)-5,6-dimethylbenzimidazole  (cytosol)

78. Isochorismate synthase, EC 5.4.4.2
   Chorismate <-> Isochorismate  (cytosol)
   Genes: Bacteroides_thetaiotaomicron_7330___RAST_CDS_3381 or Bacteroides_thetaiotaomicron_7330___RAST_CDS_3381

79. Pyridoxamine Kinase, EC 2.7.1.35
   ATP-energy + Pyridoxamine -> ADP + H+ + Pyridoxamine 5-phosphate  (cytosol)
   Genes: Bacteroides_thetaiotaomicron_7330___RAST_CDS_3741

80. Pyridoxine Kinase, EC 2.7.1.35
   ATP-energy + Pyridoxine -> ADP + H+ + Pyridoxine 5-phosphate  (cytosol)
   Genes: Bacteroides_thetaiotaomicron_7330___RAST_CDS_3741

81. Pyridoxine 5-phosphate oxidase (anaerboic
   NAD+ + Pyridoxine 5-phosphate -> H+ + NADH + Pyridoxal 5-phosphate  (cytosol)

82. 2-succinyl-6-hydroxy-2,4-cyclohexadiene-1-carboxylate synthase, EC 4.2.99.20
   2-Succinyl-5-enolpyruvyl-6-hydroxy-3-cyclohexene-1-carboxylate -> 2-Succinyl-6-hydroxy-2,4-cyclohexadiene-1-carboxylate + Pyruvate  (cytosol)

83. O-succinylbenzoate-CoA synthase, EC 4.2.1.113
   2-Succinyl-6-hydroxy-2,4-cyclohexadiene-1-carboxylate -> H2O + O-Succinylbenzoate  (cytosol)
   Genes: Bacteroides_thetaiotaomicron_7330___RAST_CDS_3378

84. O-succinylbenzoate-CoA ligase, EC 6.2.1.26
   ATP-energy + CoA + O-Succinylbenzoate -> AMP + Diphosphate + O-Succinylbenzoyl-CoA  (cytosol)
   Genes: Bacteroides_thetaiotaomicron_7330___RAST_CDS_3377

85. Naphthoate synthase, EC 4.1.3.36
   O-Succinylbenzoyl-CoA -> CoA + 1,4-Dihydroxy-2-naphthoate  (cytosol)
   Genes: Bacteroides_thetaiotaomicron_7330___RAST_CDS_3379

86. 1,4-dihydroxy-2-naphthoate octaprenyltransferase, EC 2.5.1.74
   All-trans-Octaprenyl diphosphate + 1,4-Dihydroxy-2-naphthoate -> CO2 + Diphosphate + 2-Demethylmenaquinol 8  (cytosol)

87. S-adenosylmethione:2-demthylmenaquinole methyltransferase (menaquinone 8), EC 2.1.1.163
   2-Demethylmenaquinol 8 + S-Adenosyl-L-methionine -> S-Adenosyl-L-homocysteine + H+ + Menaquinol 8  (cytosol)

88. 4-amino-2-methyl-5-phosphomethylpyrimidine synthetase
   5-amino-1-(5-phospho-D-ribosyl)imidazole + H2O + NAD+ -> 4-Amino-2-methyl-5-phosphomethylpyrimidine + 2 Formate + 3 H+ + NADH  (cytosol)

89. L-aspartate oxidase, EC 1.5.99
   L-aspartate + Fumarate -> H+ + Iminoaspartate + Succinate  (cytosol)

Genes: Bacteroides_thetaiotaomicron_7330___RAST_CDS_3741, Bacteroides_thetaiotaomicron_7330___RAST_CDS_4032, Bacteroides_thetaiotaomicron_7330___RAST_CDS_4152, Bacteroides_thetaiotaomicron_7330___RAST_CDS_2363, Bacteroides_thetaiotaomicron_7330___RAST_CDS_3907, Bacteroides_thetaiotaomicron_7330___RAST_CDS_4389, Bacteroides_thetaiotaomicron_7330___RAST_CDS_695, Bacteroides_thetaiotaomicron_7330___RAST_CDS_2471, Bacteroides_thetaiotaomicron_7330___RAST_CDS_2101, Bacteroides_thetaiotaomicron_7330___RAST_CDS_2470, Bacteroides_thetaiotaomicron_7330___RAST_CDS_1840, Bacteroides_thetaiotaomicron_7330___RAST_CDS_1839, Bacteroides_thetaiotaomicron_7330___RAST_CDS_4702, Bacteroides_thetaiotaomicron_7330___RAST_CDS_3906, Bacteroides_thetaiotaomicron_7330___RAST_CDS_2213, Bacteroides_thetaiotaomicron_7330___RAST_CDS_677, Bacteroides_thetaiotaomicron_7330___RAST_CDS_1836, Bacteroides_thetaiotaomicron_7330___RAST_CDS_1017, Bacteroides_thetaiotaomicron_7330___RAST_CDS_1957, Bacteroides_thetaiotaomicron_7330___RAST_CDS_1007, Bacteroides_thetaiotaomicron_7330___RAST_CDS_1004, Bacteroides_thetaiotaomicron_7330___RAST_CDS_3483, Bacteroides_thetaiotaomicron_7330___RAST_CDS_4249, Bacteroides_thetaiotaomicron_7330___RAST_CDS_1883, Bacteroides_thetaiotaomicron_7330___RAST_CDS_3956, Bacteroides_thetaiotaomicron_7330___RAST_CDS_4543, Bacteroides_thetaiotaomicron_7330___RAST_CDS_340, Bacteroides_thetaiotaomicron_7330___RAST_CDS_530, Bacteroides_thetaiotaomicron_7330___RAST_CDS_2365, Bacteroides_thetaiotaomicron_7330___RAST_CDS_2494, Bacteroides_thetaiotaomicron_7330___RAST_CDS_4517, Bacteroides_thetaiotaomicron_7330___RAST_CDS_477, Bacteroides_thetaiotaomicron_7330___RAST_CDS_1443, Bacteroides_thetaiotaomicron_7330___RAST_CDS_522, Bacteroides_thetaiotaomicron_7330___RAST_CDS_516, Bacteroides_thetaiotaomicron_7330___RAST_CDS_3251, Bacteroides_thetaiotaomicron_7330___RAST_CDS_1544, Bacteroides_thetaiotaomicron_7330___RAST_CDS_2806, Bacteroides_thetaiotaomicron_7330___RAST_CDS_3850, Bacteroides_thetaiotaomicron_7330___RAST_CDS_1930, Bacteroides_thetaiotaomicron_7330___RAST_CDS_5292, Bacteroides_thetaiotaomicron_7330___RAST_CDS_3967, Bacteroides_thetaiotaomicron_7330___RAST_CDS_1973, Bacteroides_thetaiotaomicron_7330___RAST_CDS_2313, Bacteroides_thetaiotaomicron_7330___RAST_CDS_2310, Bacteroides_thetaiotaomicron_7330___RAST_CDS_2315, Bacteroides_thetaiotaomicron_7330___RAST_CDS_2314, Bacteroides_thetaiotaomicron_7330___RAST_CDS_5278, Bacteroides_thetaiotaomicron_7330___RAST_CDS_3381, Bacteroides_thetaiotaomicron_7330___RAST_CDS_3379, Bacteroides_thetaiotaomicron_7330___RAST_CDS_5086, Bacteroides_thetaiotaomicron_7330___RAST_CDS_3377, Bacteroides_thetaiotaomicron_7330___RAST_CDS_3378, Bacteroides_thetaiotaomicron_7330___RAST_CDS_5193, Bacteroides_thetaiotaomicron_7330___RAST_CDS_4704, Bacteroides_thetaiotaomicron_7330___RAST_CDS_1157

Subsystem: Cofactor and Prosthetic Group Biosynthesis